BIFADO (epalanques/MSBHH): aerobactin
Organism: an organism or community that the file does not name
6 reactions and 1 gene.

1. aerobactin transport via ton system (extracellular)
   H+ [extraorganism] + Aerobactin_C22H36N4O13 [boundary] => H+ [cytosol] + Aerobactin_C22H36N4O13 [extraorganism]
   Genes: BIFADO_01254

2. aerobactin transport via ABC system (periplasm)
   ATP_C10H16N5O13P3 [cytosol] + H2O_H2O [cytosol] + Aerobactin_C22H36N4O13 [extraorganism] => ADP_C10H15N5O10P2 [cytosol] + H+ [cytosol] + Phosphate_H3O4P [cytosol] + Aerobactin_C22H36N4O13 [cytosol]
   Genes: BIFADO_01254

3. aerobactin reductase
   Flavin adenine dinucleotide reduced_C27H35N9O15P2 + 2 Aerobactin_C22H36N4O13 => 2 H+ + Flavin adenine dinucleotide oxidized_C27H33N9O15P2 + 2 Fe2+_Fe + 2 aerobactin minus Fe3_C22H33N4O13  (cytosol)
   Genes: BIFADO_01254

4. aerobactin secretion (to periplasm)
   H+ [extraorganism] + aerobactin minus Fe3_C22H33N4O13 [cytosol] => H+ [cytosol] + aerobactin minus Fe3_C22H33N4O13 [extraorganism]
   Genes: BIFADO_01254

5. aerobactin reductase
   2 Aerobactin_C22H36N4O13 + Reduced FMN_C17H21N4O9P => 2 H+ + FMN_C17H21N4O9P + 2 Fe2+_Fe + 2 aerobactin minus Fe3_C22H33N4O13  (cytosol)
   Genes: BIFADO_01254

6. aerobactin reductase
   2 Aerobactin_C22H36N4O13 + Reduced riboflavin_C17H22N4O6 => 2 H+ + Riboflavin_C17H20N4O6 + 2 Fe2+_Fe + 2 aerobactin minus Fe3_C22H33N4O13  (cytosol)
   Genes: BIFADO_01254